Pathway: Nucleotide metabolism - Mycovorax composti
KEGG pathway cbam01232
Organism: Mycovorax composti (Prokaryotes > Bacteria > Bacteroidota > Mycovorax)
Projected from a reference pathway through KEGG orthologs, so not all of it need apply to this organism.
Only part of this genome's gene assignments is listed here.
Class: Pathway map

[Deoxyribonucleotide biosynthesis, ADP/GDP/CDP/UDP => dATP/dGTP/dCTP/dUTP (module M00053, complete in this genome)]
1. ADP => dADP. dADP + Thioredoxin disulfide + H2O <=> Thioredoxin + ADP (R02017, EC 1.17.4.1). Catalysed by ribonucleoside-diphosphate reductase alpha chain: PIECOFPK_00257, nrdZ (PIECOFPK_00920); ribonucleoside-diphosphate reductase beta chain: nrdB (PIECOFPK_00919).
2. dADP <=> dATP. ATP + dADP <=> ADP + dATP (R01137, EC 2.7.4.6). Catalysed by nucleoside-diphosphate kinase: ndk (PIECOFPK_01594).
3. New starting compound: GDP => dGDP. dGDP + Thioredoxin disulfide + H2O <=> GDP + Thioredoxin (R02019, EC 1.17.4.1). Catalysed by ribonucleoside-diphosphate reductase alpha chain: PIECOFPK_00257, nrdZ; ribonucleoside-diphosphate reductase beta chain: nrdB.
4. dGDP <=> dGTP. ATP + dGDP <=> ADP + dGTP (R01857, EC 2.7.4.6). Catalysed by nucleoside-diphosphate kinase: ndk.
5. New starting compound: CDP => dCDP. dCDP + Thioredoxin disulfide + H2O <=> Thioredoxin + CDP (R02024, EC 1.17.4.1). Catalysed by ribonucleoside-diphosphate reductase alpha chain: PIECOFPK_00257, nrdZ; ribonucleoside-diphosphate reductase beta chain: nrdB.
6. dCDP <=> dCTP. ATP + dCDP <=> ADP + dCTP (R02326, EC 2.7.4.6). Catalysed by nucleoside-diphosphate kinase: ndk.
7. New starting compound: UDP <=> dUDP. dUDP + Thioredoxin disulfide + H2O <=> Thioredoxin + UDP (R02018, EC 1.17.4.1). Catalysed by ribonucleoside-diphosphate reductase alpha chain: PIECOFPK_00257, nrdZ; ribonucleoside-diphosphate reductase beta chain: nrdB.
8. dUDP <=> dUTP. ATP + dUDP <=> ADP + dUTP (R02331, EC 2.7.4.6). Catalysed by nucleoside-diphosphate kinase: ndk.

[Guanine ribonucleotide biosynthesis, IMP => GDP,GTP (module M00050, complete in this genome)]
1. IMP => Xanthosine 5'-phosphate. IMP + NAD+ + H2O <=> Xanthosine 5'-phosphate + NADH + H+ (R01130, EC 1.1.1.205). Catalysed by IMP dehydrogenase: guaB (PIECOFPK_00638).
2. Xanthosine 5'-phosphate => GMP. ATP + Xanthosine 5'-phosphate + Ammonia <=> AMP + Diphosphate + GMP (R01230, EC 6.3.5.2). Catalysed by GMP synthase (glutamine-hydrolysing): guaA (PIECOFPK_00645). Alternatively: ATP + Xanthosine 5'-phosphate + L-Glutamine + H2O <=> AMP + Diphosphate + GMP + L-Glutamate (R01231, EC 6.3.5.2). Catalysed by GMP synthase (glutamine-hydrolysing): guaA.
3. GMP <=> GDP. ATP + GMP <=> ADP + GDP (R00332, EC 2.7.4.8). Catalysed by guanylate kinase: gmk (PIECOFPK_00484).
4. GDP <=> GTP. ATP + GDP <=> ADP + GTP (R00330, EC 2.7.4.6). Catalysed by nucleoside-diphosphate kinase: ndk.

[Pyrimidine ribonucleotide biosynthesis, UMP => UDP/UTP,CDP/CTP (module M00052, complete in this genome)]
1. UMP <=> UDP. ATP + UMP <=> ADP + UDP (R00158, EC 2.7.4.22). Catalysed by uridylate kinase: pyrH_1 (PIECOFPK_00956).
2. UDP <=> UTP. ATP + UDP <=> ADP + UTP (R00156, EC 2.7.4.6). Catalysed by nucleoside-diphosphate kinase: ndk.
3. UTP => CTP. ATP + UTP + Ammonia <=> ADP + Orthophosphate + CTP (R00571, EC 6.3.4.2). Catalysed by CTP synthase: pyrG (PIECOFPK_01342). Alternatively: ATP + UTP + L-Glutamine + H2O <=> ADP + Orthophosphate + CTP + L-Glutamate (R00573, EC 6.3.4.2). Catalysed by CTP synthase: pyrG.
4. CTP <=> CDP. ATP + CDP <=> ADP + CTP (R00570, EC 2.7.4.6). Catalysed by nucleoside-diphosphate kinase: ndk.

[Pyrimidine deoxyribonucleotide biosynthesis, UDP => dTTP (module M00938, partly present)]
1. UDP <=> dUDP. Reaction R02018 (PIECOFPK_00257, nrdZ, nrdB), as in step 7 of module M00053.
2. dUDP <=> dUTP. Reaction R02331 (ndk), as in step 8 of module M00053.
3. dUTP => dUMP. dUTP + H2O <=> dUMP + Diphosphate (R02100, EC 3.6.1.23). Catalysed by dUTP diphosphatase: dut (PIECOFPK_01363).
4. dUMP => dTMP. dUMP + 5,10-Methylenetetrahydrofolate <=> Dihydrofolate + dTMP (R02101, EC 2.1.1.45). Catalysed by thymidylate synthase: thyA (PIECOFPK_01475).
5. dTMP => dTDP. Reaction R02094.
6. dTDP <=> dTTP. ATP + dTDP <=> ADP + dTTP (R02093, EC 2.7.4.6). Catalysed by nucleoside-diphosphate kinase: ndk.

[Adenine ribonucleotide biosynthesis, IMP => ADP,ATP (module M00049, partly present)]
1. IMP => N6-(1,2-Dicarboxyethyl)-AMP. GTP + IMP + L-Aspartate <=> GDP + Orthophosphate + N6-(1,2-Dicarboxyethyl)-AMP (R01135, EC 6.3.4.4). Catalysed by adenylosuccinate synthase: purA (PIECOFPK_00247).
2. N6-(1,2-Dicarboxyethyl)-AMP => AMP. N6-(1,2-Dicarboxyethyl)-AMP <=> Fumarate + AMP (R01083, EC 4.3.2.2). Catalysed by adenylosuccinate lyase: purB (PIECOFPK_00998).
3. AMP <=> ADP. Reaction R00127 or R00333.
4. ADP <=> ATP. ATP + NDP <=> ADP + Nucleoside triphosphate (R00331, EC 2.7.4.6). Catalysed by nucleoside-diphosphate kinase: ndk.

[Guanine ribonucleotide degradation, GMP => Urate (module M00959, partly present)]
1. GMP => Guanosine. GMP + H2O <=> Guanosine + Orthophosphate (R01227, EC 3.1.3.5). Catalysed by 5'/3'-nucleotidase: surE (PIECOFPK_01113).
2. Guanosine <=> Guanine. Guanosine + Orthophosphate <=> Guanine + alpha-D-Ribose 1-phosphate (R02147, EC 2.4.2.1). Catalysed by purine-nucleoside phosphorylase: punA (PIECOFPK_01407).
3. Guanine => Xanthine. Reaction R01676.
4. Xanthine => Urate. Xanthine + NAD+ + H2O <=> Urate + NADH + H+ (R02103, EC 1.17.1.4). Catalysed by xanthine dehydrogenase YagT iron-sulfur-binding subunit: paoA (PIECOFPK_00578).

[Further reactions]
- IMP => Inosine. IMP + H2O <=> Inosine + Orthophosphate (R01126, EC 3.1.3.5). Catalysed by 5'/3'-nucleotidase: surE.
- AMP => Adenosine. AMP + H2O <=> Adenosine + Orthophosphate (R00183, EC 3.1.3.5). Catalysed by 5'/3'-nucleotidase: surE.
- Inosine <=> Hypoxanthine. Inosine + Orthophosphate <=> Hypoxanthine + alpha-D-Ribose 1-phosphate (R01863, EC 2.4.2.1). Catalysed by purine-nucleoside phosphorylase: punA.
- Hypoxanthine => Xanthine. Hypoxanthine + NAD+ + H2O <=> Xanthine + NADH + H+ (R01768, EC 1.17.1.4). Catalysed by xanthine dehydrogenase YagT iron-sulfur-binding subunit: paoA.
- AMP => Adenine. AMP + H2O <=> Adenine + D-Ribose 5-phosphate (R00182, EC 3.2.2.4). Catalysed by AMP nucleosidase: amn (PIECOFPK_01145).
- Hypoxanthine => IMP. IMP + Diphosphate <=> Hypoxanthine + 5-Phospho-alpha-D-ribose 1-diphosphate (R01132, EC 2.4.2.8). Catalysed by hypoxanthine phosphoribosyltransferase: hpt (PIECOFPK_01501).
- dGMP => Deoxyguanosine. dGMP + H2O <=> Deoxyguanosine + Orthophosphate (R01968, EC 3.1.3.5). Catalysed by 5'/3'-nucleotidase: surE.
- Deoxyguanosine <=> Guanine. Deoxyguanosine + Orthophosphate <=> Guanine + 2-Deoxy-D-ribose 1-phosphate (R01969, EC 2.4.2.1). Catalysed by purine-nucleoside phosphorylase: punA.
- Guanine => GMP. GMP + Diphosphate <=> Guanine + 5-Phospho-alpha-D-ribose 1-diphosphate (R01229, EC 2.4.2.8). Catalysed by hypoxanthine phosphoribosyltransferase: hpt.
- dGMP <=> dGDP. ATP + dGMP <=> ADP + dGDP (R02090, EC 2.7.4.8). Catalysed by guanylate kinase: gmk.
- Uracil => UMP. UMP + Diphosphate <=> Uracil + 5-Phospho-alpha-D-ribose 1-diphosphate (R00966, EC 2.4.2.9). Catalysed by uracil phosphoribosyltransferase: upp (PIECOFPK_01412); pyrimidine operon attenuation protein / uracil phosphoribosyltransferase: pyrR_1 (PIECOFPK_01298).
- UMP => Uridine. UMP + H2O <=> Uridine + Orthophosphate (R00963, EC 3.1.3.5). Catalysed by 5'/3'-nucleotidase: surE.
- Uridine <=> Uracil. Uridine + Orthophosphate <=> Uracil + alpha-D-Ribose 1-phosphate (R01876, EC 2.4.2.3). Catalysed by uridine phosphorylase: udp (PIECOFPK_02101).
- CMP => Cytidine. CMP + H2O <=> Cytidine + Orthophosphate (R00511, EC 3.1.3.5). Catalysed by 5'/3'-nucleotidase: surE.
- dUMP => Deoxyuridine. dUMP + H2O <=> Deoxyuridine + Orthophosphate (R02102, EC 3.1.3.5). Catalysed by 5'/3'-nucleotidase: surE.
- Deoxyuridine => dUMP. ATP + Deoxyuridine <=> ADP + dUMP (R02099, EC 2.7.1.21). Catalysed by thymidine kinase: tdk (PIECOFPK_01309).
- dCMP => Deoxycytidine. dCMP + H2O <=> Deoxycytidine + Orthophosphate (R01664, EC 3.1.3.5). Catalysed by 5'/3'-nucleotidase: surE.
- Deoxycytidine => dCMP. ATP + Deoxycytidine <=> ADP + dCMP (R01666, EC 2.7.1.74). Catalysed by deoxyadenosine/deoxycytidine kinase: dck (PIECOFPK_02412).
- dCTP => dUTP. dCTP + H2O <=> dUTP + Ammonia (R02325, EC 3.5.4.13). Catalysed by dCTP deaminase: dcd (PIECOFPK_01283).
- dTMP => Thymidine. dTMP + H2O <=> Thymidine + Orthophosphate (R01569, EC 3.1.3.5). Catalysed by 5'/3'-nucleotidase: surE.
- Thymidine => dTMP. ATP + Thymidine <=> ADP + dTMP (R01567, EC 2.7.1.21). Catalysed by thymidine kinase: tdk.
- dTTP => dTMP. dTTP + H2O <=> dTMP + Diphosphate (R11323, EC 3.6.1.-). Catalysed by nucleoside triphosphate pyrophosphatase: maf (PIECOFPK_01681).
- Adenosine <=> Adenine. Adenosine + Orthophosphate <=> Adenine + alpha-D-Ribose 1-phosphate (R01561, EC 2.4.2.1). Catalysed by purine-nucleoside phosphorylase: punA.
- Xanthine => Xanthosine 5'-phosphate. Xanthosine 5'-phosphate + Diphosphate <=> Xanthine + 5-Phospho-alpha-D-ribose 1-diphosphate (R02142, EC 2.4.2.8). Catalysed by hypoxanthine phosphoribosyltransferase: hpt.
- Xanthosine 5'-phosphate => Xanthosine. Xanthosine 5'-phosphate + H2O <=> Xanthosine + Orthophosphate (R02719, EC 3.1.3.5). Catalysed by 5'/3'-nucleotidase: surE.
- Xanthosine <=> Xanthine. Xanthosine + Orthophosphate <=> Xanthine + alpha-D-Ribose 1-phosphate (R02297, EC 2.4.2.1). Catalysed by purine-nucleoside phosphorylase: punA.
- UTP => UMP. UTP + H2O <=> UMP + Diphosphate (R00662, EC 3.6.1.-). Catalysed by nucleoside triphosphate pyrophosphatase: maf.
- CTP => CMP. CTP + H2O <=> CMP + Diphosphate (R00515, EC 3.6.1.-). Catalysed by nucleoside triphosphate pyrophosphatase: maf.
- dIDP <=> dITP. ATP + dIDP <=> ADP + dITP (R03530, EC 2.7.4.6). Catalysed by nucleoside-diphosphate kinase: ndk.
- 2'-Deoxyinosine 5'-phosphate => Deoxyinosine. 2'-Deoxyinosine 5'-phosphate + H2O <=> Deoxyinosine + Orthophosphate (R12958, EC 3.1.3.5). Catalysed by 5'/3'-nucleotidase: surE.
- Deoxyinosine <=> Hypoxanthine. Deoxyinosine + Orthophosphate <=> Hypoxanthine + 2-Deoxy-D-ribose 1-phosphate (R02748, EC 2.4.2.1). Catalysed by purine-nucleoside phosphorylase: punA.
- IDP <=> ITP. ATP + IDP <=> ADP + ITP (R00722, EC 2.7.4.6). Catalysed by nucleoside-diphosphate kinase: ndk.
- dAMP => Deoxyadenosine. dAMP + H2O <=> Deoxyadenosine + Orthophosphate (R02088, EC 3.1.3.5). Catalysed by 5'/3'-nucleotidase: surE.
- Deoxyadenosine => dAMP. ATP + Deoxyadenosine <=> ADP + dAMP (R02089, EC 2.7.1.76). Catalysed by deoxyadenosine/deoxycytidine kinase: dck.
- Deoxyadenosine <=> Adenine. Deoxyadenosine + Orthophosphate <=> Adenine + 2-Deoxy-D-ribose 1-phosphate (R02557, EC 2.4.2.1). Catalysed by purine-nucleoside phosphorylase: punA.

[Modules complete in this genome]
- Guanine ribonucleotide biosynthesis, IMP => GDP,GTP (M00050)
- Pyrimidine ribonucleotide biosynthesis, UMP => UDP/UTP,CDP/CTP (M00052)
- Deoxyribonucleotide biosynthesis, ADP/GDP/CDP/UDP => dATP/dGTP/dCTP/dUTP (M00053)
